Selenocompound metabolism in an organism or community that the file does not name
Subsystem of Model Exported from COBRA Toolbox (emilpaulitz/PCM), a genome-scale metabolic model of an organism or community that the file does not name. It holds 15 reactions and 11 genes.

- Selenate [cytosol] <=> Selenate [chloroplast]. Diffusion of selenate (analogously to SO4), no gene assigned.
- Adenosine 5-triphosphate + H+, proton + Selenate => Diphosphate, Pyrophosphate + Adenylyl selenate in the chloroplast. ATP:selenate adenylyltransferase (EC 2.7.7.4), encoded by At4g14680 or At5g43780 or At3g22890 or At1g19920. KEGG R04929; MetaNetX MNXR188836. Imported from aragem model, gpr from Uniprot
- 3 Nicotinamide adenine dinucleotide phosphate - reduced + 5 H+, proton + Selenite => 3 H2O, water + 3 Nicotinamide adenine dinucleotide phosphate + Hydrogen selenide in the chloroplast. hydrogen selenide:NADP+ oxidoreductase (EC 1.8.1.9), encoded by ATTul_0_2G40450. KEGG R03596; MetaNetX MNXR108282.
- 3 H2O, water + 6 Oxidized ferredoxin + Hydrogen selenide <=> 8 H+, proton + 6 Reduced ferredoxin + Selenite in the chloroplast. Hydrogen-sulfide:ferredoxin oxidoreductase (EC 1.8.7.1), encoded by ATTul_0_5G13360. KEGG R03600; MetaNetX MNXR104324.
- Nicotinamide adenine dinucleotide - reduced + H+, proton + L-Selenocysteine <=> Nicotinamide adenine dinucleotide + L-Alanine + Hydrogen selenide in the chloroplast. L-selenocysteine selenide-lyase (L-alanine-forming) (EC 4.4.1.16), encoded by ATTul_0_1G17330. KEGG R03599; MetaNetX MNXR148253.
- O-Acetyl-L-serine + Hydrogen selenide => Acetate + H+, proton + L-Selenocysteine in the chloroplast. O3-Acetyl-L-serine acetate-lyase (adding hydrogen sulfide) (EC 2.5.1.47), encoded by ATTul_0_2G42500. KEGG R03601; MetaNetX MNXR152862.
- S-Adenosylmethionine + L-Selenocysteine <=> Adenosylhomocysteine + H+, proton + Se-Methyl-L-selenocysteine in the chloroplast. S-adenosyl-L-methionine:thiol S-methyltransferase (EC 2.1.1.9), encoded by Q4VNK0. KEGG R04931; MetaNetX MNXR195790.
- S-Adenosylmethionine + Methaneselenol <=> Adenosylhomocysteine + H+, proton + Dimethyl selenide in the chloroplast. S-adenosyl-L-methionine:methaneselenol Se-methyltransferase (EC 2.1.1.-), no gene assigned. KEGG R09369; MetaNetX MNXR112797.
- H2O, water + Se-Methyl-L-selenocysteine => Ammonia + Pyruvate + Methaneselenol in the chloroplast. Se-methyl-L-selenocysteine methaneselenol-lyase (deaminating; pyruvate-forming) (EC 4.4.1.1, 4.4.1.13), encoded by At3g57050. KEGG R09366; MetaNetX MNXR191358.
- O-Phosphohomoserine + L-Selenocysteine => Orthophosphate + L-Selenocystathionine in the chloroplast. plant cystathionine gamma-synthase (EC 2.5.1.48), encoded by At3g01120.
- H2O, water + L-Selenocystathionine => Ammonia + Pyruvate + Selenohomocysteine in the chloroplast. selenocystathionine L-homocysteine-lyase (deaminating) (EC 4.4.1.13), encoded by At3g57050. KEGG R04941; MetaNetX MNXR104316.
- Selenohomocysteine [chloroplast] => Selenohomocysteine [cytosol]. Transport of Selenohomocysteine, no gene assigned.
Boundary reactions, cytosol, both ways: Selenate.
Boundary reactions, cytosol, leaves the system: Selenohomocysteine.
Boundary reactions, chloroplast, leaves the system: Dimethyl selenide.